Isoquinoline alkaloid biosynthesis in Beijerinckia indica subsp. indica (strain ATCC 9039 / DSM 1715 / NCIB 8712)
Subsystem of Path2Models BMID000000140532, a genome-scale metabolic model of Beijerinckia indica subsp. indica (strain ATCC 9039 / DSM 1715 / NCIB 8712). It holds 3 reactions and 6 genes.
The model assigns no subsystems; reactions are grouped by the KEGG pathway of their KEGG reaction, so a group may be only a fragment of its pathway. Arrows are two-way because the pipeline did not curate directions.

- H2O + dopamine + dioxygen <=> 3,4-dihydroxyphenylacetaldehyde + NH4(+) + hydrogen peroxide in the intracellular. 4-(2-Aminoethyl)-1,2-benzenediol:oxygen oxidoreductase(deaminating)(flavin-containing) (EC 1.4.3.21, 1.4.3.4, 1.4.3.6, 1.4.9.2), encoded by Bind_1664 or Bind_1769 or Bind_3575.
- H(+) + H2O + dioxygen + L-tyrosine zwitterion <=> H(+) + NH4(+) + 3-(4-hydroxyphenyl)pyruvate + hydrogen peroxide in the intracellular. L-Tyrosine:oxygen oxidoreductase (deaminating) (EC 1.4.3.2), encoded by Bind_0079 or Bind_0307 or Bind_3600.
- 2-oxoglutarate + L-tyrosine zwitterion <=> 3-(4-hydroxyphenyl)pyruvate + L-glutamate in the intracellular. L-tyrosine:2-oxoglutarate aminotransferase (EC 2.6.1.1, 2.6.1.5, 2.6.1.57, 2.6.1.9), encoded by Bind_0079 or Bind_0307 or Bind_3600.

Genes: Bind_1664, Bind_1769, Bind_3575, Bind_0079, Bind_0307, Bind_3600